Exchange and demand reactions in Fusicatenibacter saccharivorans (metagenomic species pangenome msp_0154)
Subsystem of Gut microbiome atlas model msp_0154, a genome-scale metabolic model of Fusicatenibacter saccharivorans (metagenomic species pangenome msp_0154). It holds 140 reactions.

Boundary reactions, boundary, both ways: Cl-; Cu2+; Mg; Ca2+; H2O; H2; Fe2+; fe3; L-Alanine; L-Arginine; L-Asparagine; L-Aspartate; L-Cysteine; L-Glutamate; L-Glutamine; L-Histidine; L-Isoleucine; L-Leucine; L-Lysine; L-Methionine; L-Phenylalanine; L-Threonine; L-Tryptophan; L-Tyrosine; L-Valine; Glycine; L-Proline; Mn2+; Co2+; Folate; H+; Zn2+; L-Serine.
Boundary reactions, boundary, closed by default: Sulfate; O2; H2S; Allantoin; Amylotriose; BIOT; Cytidine; Cytosine; D-Alanine; Deoxyguanosine; Deoxyinosine; Deoxyuridine; Glycerol; GSH; Guanine; Homocysteine; L-Inositol; Ornithine; PPi; XAN; (R)-3-Hydroxybutanoate; 5'-Deoxyadenosine; BET; Calomide; Cbl; Citrate; Cys-Gly; Glycolaldehyde; Maltohexaose; Methanol; N-Acetyl-D-glucosamine; PM; Putrescine; Sorbitol; Spermidine; Taurine; Thiamin; TRHL; Oxidized glutathione; Adenine; Nicotinamide; 4-Hydroxybenzoate; D-Glutamate; Nitrate; N-Acetyl-D-mannosamine; Siroheme; Menaquinone 7; 2-Demethylmenaquinone 8; Menaquinone 8; Ubiquinone-8; Neu5Ac; Nicotinamide ribonucleotide; 1,2-Diacyl-sn-glycerol dioctadecanoyl; L-Fucose; Arabinan; Linolenate; Amylose; Linoleate; Melitose; H2O2; NO; Sulfite.
Boundary reactions, boundary, leaves the system: NH3; Biomass; Butyrate; D-Lactate; Ethanol; Formate; L-Lactate; Propionate; CO2; Acetate; Succinate; Acetaldehyde; Choline; Acetoacetate; Formaldehyde; Fumarate; indol; Isovaleric acid.
Boundary reactions, boundary, enters the system: Nitrite; Phosphate; D-Glucose; Adenosine; AMP; Deoxyadenosine; Deoxycytidine; D-Ribose; Heme; HYXN; Inosine; LACT; L-Arabinose; Maltose; Niacin; Pyridoxal; Riboflavin; Sucrose; Thymidine; Uracil; Uridine; PAN; D-Fructose; D-Mannose; beta D-Galactose; Starch; Melibiose.